# Phospholipid Biosynthesis CL(18:1(9Z)/17:0cycw7/17:0cycw7/14:0) (SMP0001653, PW001638)

Organism: Escherichia coli
Category: Metabolite Pathway / Metabolic

## Reactions and transport
1. Dihydroxyacetone phosphate + Hydrogen Ion + NADPH => NADP + Glycerol 3-phosphate; catalysed by glycerol-3-phosphate dehydrogenase (aerobic) (gpsA); EC 1.1.1.94
2. Acyl carrier protein (acpP) + Glycerol 3-phosphate => Acyl carrier protein (acpP) + LPA(18:1(9Z)/0:0); catalysed by Glycerol-3-phosphate acyltransferase (plsB)
3. LPA(18:1(9Z)/0:0) + Stearoyl-CoA => Coenzyme A + DG(19:1(9Z)/18:1(9Z)/0:0); catalysed by 1-acyl-sn-glycerol-3-phosphate acyltransferase (plsC)
4. Cytidine triphosphate + Hydrogen Ion + DG(19:1(9Z)/18:1(9Z)/0:0) => CDP-DG(19:1(9Z)/18:1(9Z)) + Pyrophosphate; catalysed by Phosphatidate cytidylyltransferase (cdsA)
5. CDP-DG(19:1(9Z)/18:1(9Z)) + Glycerol 3-phosphate => Cytidine monophosphate + Hydrogen Ion + PGP(18:1(9Z)/18:1(9Z)); catalysed by CDP-diacylglycerol--glycerol-3-phosphate 3-phosphatidyltransferase (pgsA)
6. CDP-DG(19:1(9Z)/18:1(9Z)) + L-Serine => Cytidine monophosphate + Hydrogen Ion + PS(19:iso/18:1(9Z)); catalysed by CDP-diacylglycerol--serine O-phosphatidyltransferase (pssA)
7. Acyl carrier protein (acpP) + LPA(18:1(9Z)/0:0) => Acyl carrier protein (acpP) + DG(19:1(9Z)/18:1(9Z)/0:0); catalysed by 1-acyl-sn-glycerol-3-phosphate acyltransferase (plsC)
8. Octadecenoyl-CoA (N-C18:1CoA) + Glycerol 3-phosphate => Coenzyme A + LPA(18:1(9Z)/0:0); catalysed by Glycerol-3-phosphate acyltransferase (plsB)
9. PE(17:0cycw7c/17:0cycw7c) + PG(18:1(9Z)/14:0(3-OH)) => Ethanolamine + CL(18:1(9Z)/17:0cycw7c/17:0cycw7c/14:0); catalysed by cardiolipin synthase c (clsC)

## Linked pathways
glycolysis and pyruvate dehydrogenase (SMP00807)

## Proteins
1-acyl-sn-glycerol-3-phosphate acyltransferase (plsC, P26647); Glycerol-3-phosphate dehydrogenase [NAD(P)+] (gpsA, P0A6S7); CDP-diacylglycerol--serine O-phosphatidyltransferase (pssA, P23830); Acyl carrier protein (acpP, P0A6A8); Glycerol-3-phosphate acyltransferase (plsB, P0A7A7); CDP-diacylglycerol--glycerol-3-phosphate 3-phosphatidyltransferase (pgsA, P0ABF8); cardiolipin synthase c (clsC, P75919); Phosphatidate cytidylyltransferase (cdsA, P0ABG1)

## Metabolites
CDP-DG(19:1(9Z)/18:1(9Z)); CL(18:1(9Z)/17:0cycw7c/17:0cycw7c/14:0); Coenzyme A; Cytidine monophosphate; Cytidine triphosphate; DG(19:1(9Z)/18:1(9Z)/0:0); Dihydroxyacetone phosphate; Ethanolamine; Glycerol 3-phosphate; Hydrogen Ion; L-Serine; LPA(18:1(9Z)/0:0); NADP; NADPH; Octadecenoyl-CoA (N-C18:1CoA); PE(17:0cycw7c/17:0cycw7c); PG(18:1(9Z)/14:0(3-OH)); PGP(18:1(9Z)/18:1(9Z)); PS(19:iso/18:1(9Z)); Pyrophosphate; Stearoyl-CoA

## Description
Phospholipids are membrane components in E. coli. The major phospholipids of E. coli are phosphatidylethanolamine, phosphatidylglycerol, and cardiolipin. All phospholipids contain sn-glycerol-3-phosphate esterified with fatty acids at the sn-1 and sn-2 positions. The reaction starts from a glycerone phosphate (dihydroxyacetone phosphate) produced in glycolysis. The glycerone phosphate is transformed into an sn-glycerol 3-phosphate (glycerol 3 phosphate) by NADPH-driven glycerol-3-phosphate dehydrogenase. sn-Glycerol 3-phosphate is transformed to a 1-acyl-sn-glycerol 3-phosphate (lysophosphatidic acid). This can be achieved by an sn-glycerol-3-phosphate acyltransferase that interacts either with a long-chain acyl-CoA or with an acyl-[acp]. The 1-acyl-sn-glycerol 3-phosphate is transformed into a 1,2-diacyl-sn-glycerol 3-phosphate (phosphatidic acid) through a 1-acylglycerol-3-phosphate O-acyltransferase. This compound is then converted into a CPD-diacylglycerol through a CTP phosphatidate cytididyltransferase. CPD-diacylglycerol can be transformed either into an L-1-phosphatidylserine or an L-1-phosphatidylglycerol-phosphate through a phosphatidylserine synthase or a phosphatidylglycerophosphate synthase, respectively. The L-1-phosphatidylserine transforms into L-1-phosphatidylethanolamine through a phosphatidylserine decarboxylase. On the other hand, L-1-phosphatidylglycerol-phosphate gets transformed into an L-1-phosphatidyl-glycerol through a phosphatidylglycerophosphatase. These 2 products combine to produce a cardiolipin and an ethanolamine. The L-1 phosphatidyl-glycerol can also interact with cardiolipin synthase resulting in a glycerol and a cardiolipin.

## References
PMID 26443744, PMID 8041620, PMID 9278503, PMID 16738553, PMID 10074094, PMID 6251087, PMID 6997313, PMID 1557036, PMID 2995358, PMID 2002065, PMID 9205837, PMID 3042771, PMID 7610040, PMID 3003065, PMID 8195097, PMID 9097040, PMID 2846511, PMID 8940025